One subsystem of Bacteroides_fragilis (ChildrenGutMicrobialGEMs), a genome-scale metabolic model of Bacteroides fragilis: 14 reactions.

reaction | equation | compartment | EC | gene rule | PMID
L-Histidinol-phosphate phosphohydrolase | H2O + L-histidinol-phosphate => H+ + Phosphate + L-Histidinol | cyrosol | 3.1.3.15 | - | -
L-Histidinol:NAD+ oxidoreductase | L-Histidinol + NAD <=> H+ + NADH + L-Histidinal | cyrosol | 1.1.1.23 | - | -
L-Histidinal:NAD+ oxidoreductase | H2O + NAD + L-Histidinal => 2 H+ + NADH + L-Histidine | cyrosol | 1.1.1.23 | - | -
L-Histidine ammonia-lyase | L-Histidine => NH3 + Urocanate | cyrosol | 4.3.1.3 | - | -
4,5-Dihydro-4-oxo-5-imidazolepropanoate hydro-lyase | 4-Imidazolone-5-propanoate <=> H2O + Urocanate | cyrosol | 4.2.1.49 | - | -
4-imidazolone-5-propanoate amidohydrolase | H2O + 4-Imidazolone-5-propanoate => N-Formimino-L-glutamate | cyrosol | 3.5.2.7 | - | -
5-Formiminotetrahydrofolate:L-glutamate N-formiminotransferase | L-Glutamate + 5-Formiminotetrahydrofolate <=> Tetrahydrofolate + N-Formimino-L-glutamate | cyrosol | 2.1.2.5 | - | -
5-Amino-2-oxopentanoate:2-oxoglutarate aminotransferase | L-histidinol-phosphate + 2-Oxoglutarate <=> L-Glutamate + imidazole acetol-phosphate | cyrosol | 2.6.1.9 | - | -
1-(5-Phospho-D-ribosyl)-ATP:pyrophosphate phosphoribosyl-transferase | ATP + PRPP => PPi + Phosphoribosyl-ATP | cyrosol | 2.4.2.17 | - | -
Phosphoribosyl-ATP pyrophosphohydrolase | H2O + Phosphoribosyl-ATP => PPi + Phosphoribosyl-AMP | cyrosol | 3.6.1.31 | - | -
1-(5-phospho-D-ribosyl)-AMP 1,6-hydrolase | H2O + Phosphoribosyl-AMP <=> phosphoribosylformiminoaicar-phosphate | cyrosol | 3.5.4.19 | - | -
N-(5'-Phospho-D-ribosylformimino)-5-amino-1- | phosphoribosylformiminoaicar-phosphate <=> phosphoribulosylformimino-AICAR-phosphate | cyrosol | 5.3.1.16 | - | -
Imidazole-glycerol-3-phosphate synthase | L-Glutamine + phosphoribulosylformimino-AICAR-phosphate => H+ + L-Glutamate + AICAR + D-erythro-imidazol-glycerol-phosphate | cyrosol | 2.4.2.- | - | -
D-erythro-1-(Imidazol-4-yl)glycerol 3-phosphate hydro-lyase | D-erythro-imidazol-glycerol-phosphate => H2O + imidazole acetol-phosphate | cyrosol | 4.2.1.19 | - | -

Subsystem: Histidine metabolism